Quorum sensing - Streptomyces sp. ICC4
KEGG pathway stic02024
Organism: Streptomyces sp. ICC4 (Prokaryotes > Bacteria > Actinomycetota > Streptomyces)
Derived from the reference map by orthology, which does not show that the pathway is active here.
Only part of this genome's gene assignments is listed here.
Class: Cellular Processes > Cellular community - prokaryotes

Genes
DRB89_03385: phospholipase C, phosphocholine-specific [K01114; EC 3.1.4.3]
DRB89_05460: phospholipase C, phosphocholine-specific [K01114; EC 3.1.4.3]
DRB89_04280: GTP cyclohydrolase [K01497; EC 3.5.4.25]
DRB89_28745: glutamate decarboxylase [K01580; EC 4.1.1.15]
DRB89_02520: 3-deoxy-7-phosphoheptulonate synthase class II [K01626; EC 2.5.1.54]
DRB89_24285: 3-deoxy-7-phosphoheptulonate synthase class II [K01626; EC 2.5.1.54]
DRB89_19660: anthranilate synthase component I [K01657; EC 4.1.3.27]
DRB89_02445: long-chain fatty acid--CoA ligase [K01897; EC 6.2.1.3]
DRB89_03315: long-chain fatty acid--CoA ligase [K01897; EC 6.2.1.3]
DRB89_10240: acyl-CoA synthetase [K01897; EC 6.2.1.3]
DRB89_36675: long-chain fatty acid--CoA ligase [K01897; EC 6.2.1.3]
DRB89_36930: long-chain fatty acid--CoA ligase [K01897; EC 6.2.1.3]
DRB89_37170: long-chain fatty acid--CoA ligase [K01897; EC 6.2.1.3]
DRB89_35280: branched-chain amino acid ABC transporter permease [K01998]
DRB89_35290: amino acid ABC transporter substrate-binding protein [K01999]
DRB89_37175: ABC transporter substrate-binding protein [K01999]
DRB89_30560: ABC transporter ATP-binding protein [K02031]
DRB89_40950: ABC transporter permease [K02054]
DRB89_27625: preprotein translocase subunit SecA [K03070; EC 7.4.2.8]
DRB89_41890: signal recognition particle protein [K03106; EC 3.6.5.4]
DRB89_33385: signal recognition particle-docking protein FtsY [K03110]
yajC (DRB89_08335): preprotein translocase subunit YajC [K03210]
DRB89_19260: membrane protein insertase YidC [K03217]
ribD (DRB89_14835): (GenBank) bifunctional diaminohydroxyphosphoribosylaminopyrimidine deaminase/5-amino-6-(5-phosphoribosylamino)uracil reductase RibD [K11752; EC 3.5.4.26, 1.1.1.193]
DRB89_02515: phenazine-specific anthranilate synthase component I [K13063; EC 2.6.1.86]
DRB89_13155: phenazine-specific anthranilate synthase component I [K13063; EC 2.6.1.86]
DRB89_19835: phenazine-specific anthranilate synthase component I [K13063; EC 2.6.1.86]
DRB89_18570: ABC transporter permease [K15581]
DRB89_13150: isochorismatase [K20261; EC 3.3.2.15]
DRB89_19830: isochorismatase [K20261; EC 3.3.2.15]
DRB89_32400: class I SAM-dependent methyltransferase [K20331; EC 2.1.1.349]
DRB89_40720: class I SAM-dependent methyltransferase [K20331; EC 2.1.1.349]
